One subsystem of Path2Models BMID000000140936, a genome-scale metabolic model of Leptospira borgpetersenii serovar Hardjo-bovis (strain L550): 14 reactions and 11 genes.
The model assigns no subsystems; reactions are grouped by the KEGG pathway of their KEGG reaction, so a group may be only a fragment of its pathway. Arrows are two-way because the pipeline did not curate directions.

1. UDP-N-acetylmuramoyl-L-alanyl-D-glutamyl-meso-2,6-diaminoheptanedioate:D-alanyl-D-alanine ligase(ADP-forming), EC 6.3.2.10, 6.3.2.15
   H(+) + UDP-N-acetylmuramoyl-L-alanyl-D-glutamyl-6-carboxy-L-lysyl-D-alanyl-D-alanine + ADP + phosphate <=> UDP-N-acetylmuramoyl-L-alanyl-D-gamma-glutamyl-meso-2,6-diaminoheptanedioate(4-) + ATP + D-alanyl-D-alanine  (intracellular)
   Genes: LBL_2070

2. D-alanine:D-alanine ligase (ADP-forming), EC 6.3.2.4
   H(+) + D-alanyl-D-alanine + ADP + phosphate <=> 2 D-alanine zwitterion + ATP  (intracellular)
   Genes: LBL_1045 or LBL_1338

3. UDP-N-acetylmuramoyl-L-alanyl-D-glutamyl-L-lysine:alanyl-D-alanine ligase (ADP-forming), EC 6.3.2.10
   H(+) + ADP + UDP-N-acetyl-alpha-D-muramoyl-L-alanyl-gamma-D-glutamyl-L-lysyl-D-alanyl-D-alanine + phosphate <=> ATP + D-alanyl-D-alanine + UDP-N-acetylmuramoyl-L-alanyl-D-gamma-glutamyl-L-lysine(3-)  (intracellular)
   Genes: LBL_2070

4. UDP-N-acetylmuramoyl-L-alanyl-D-glutamate:(L)-meso-2,6-diaminoheptanedioate gamma-ligase (ADP-forming), EC 6.3.2.13
   H(+) + UDP-N-acetylmuramoyl-L-alanyl-D-gamma-glutamyl-meso-2,6-diaminoheptanedioate(4-) + ADP + phosphate <=> ATP + meso-2,6-diaminopimelic acid dizwitterion + UDP-N-acetylmuramoyl-L-alanyl-D-glutamate(4-)  (intracellular)
   Genes: LBL_2600

5. UDP-N-acetylmuramoyl-L-alanine:D-glutamate ligase(ADP-forming), EC 6.3.2.9
   H(+) + ADP + phosphate + UDP-N-acetylmuramoyl-L-alanyl-D-glutamate(4-) <=> UDP-N-acetylmuramoyl-L-alaninate(3-) + ATP + D-glutamate  (intracellular)
   Genes: LBL_2290

6. UDP-N-acetylmuramate:L-alanine ligase (ADP-forming), EC 6.3.2.8
   H(+) + UDP-N-acetylmuramoyl-L-alaninate(3-) + ADP + phosphate <=> ATP + L-alanine zwitterion + UDP-N-acetyl-alpha-D-muramate  (intracellular)
   Genes: LBL_2604

7. UDP-N-acetylmuramate:NADP+ oxidoreductase, EC 1.1.1.158
   H(+) + NADH(2-) + UDP-N-acetyl-3-O-(1-carboxylatovinyl)-alpha-D-glucosamine <=> UDP-N-acetyl-alpha-D-muramate + NAD(+)  (intracellular)
   Genes: LBL_2690

8. UDP-N-acetylmuramate:NADP+ oxidoreductase, EC 1.1.1.158
   H(+) + UDP-N-acetyl-3-O-(1-carboxylatovinyl)-alpha-D-glucosamine + NADPH <=> NADP(+) + UDP-N-acetyl-alpha-D-muramate  (intracellular)
   Genes: LBL_2690

9. undecaprenyl-diphosphate phosphohydrolase, EC 3.6.1.27
   H2O + Undecaprenyl diphosphate <=> H(+) + ditrans,octacis-undecaprenyl phosphate + phosphate  (intracellular)
   Genes: LBL_1883

10. UDPMurAc(oyl-L-Ala-D-gamma-Glu-L-Lys-D-Ala-D-Ala):undecaprenyl-phosphate phospho-N-acetylmuramoyl-pentapeptide-transferase, EC 2.7.8.13
   undecaprenyldiphosphonato-N-acetylmuramoyl-L-alanyl-D-gamma-glutamyl-L-lysyl-D-alanyl-D-alanine + UMP(2-) <=> UDP-N-acetyl-alpha-D-muramoyl-L-alanyl-gamma-D-glutamyl-L-lysyl-D-alanyl-D-alanine + ditrans,octacis-undecaprenyl phosphate  (intracellular)
   Genes: LBL_2601

11. UDP-N-acetylmuramoyl-L-alanyl-gamma-D-glutamyl-meso-2,6-diaminopimeloyl-D-alanyl-D-alanine:undecaprenyl-phosphate phospho-N-acetylmuramoyl-pentapeptide-transferase, EC 2.7.8.13
   UDP-N-acetylmuramoyl-L-alanyl-D-glutamyl-6-carboxy-L-lysyl-D-alanyl-D-alanine + ditrans,octacis-undecaprenyl phosphate <=> N-acetylmuramoyl-L-alanyl-D-glutamyl-meso-2,6-diaminopimelyl-D-alanyl-D-alanine-diphosphoundecaprenol + UMP(2-)  (intracellular)
   Genes: LBL_2601

12. UDP-N-acetyl-D-glucosamine:undecaprenyl-diphospho-N-acetylmuramoyl-L-alanyl-gamma-D-glutamyl-meso-2,6-diaminopimeloyl-D-alanyl-D-alanine 4-beta-N-acetylglucosaminlytransferase, EC 2.4.1.227
   H(+) + N-acetylmuramoyl-L-alanyl-D-glutamyl-meso-2,6-diaminopimelyl-D-alanyl-D-alanine-diphosphoundecaprenyl-N-acetylglucosamine + UDP <=> N-acetylmuramoyl-L-alanyl-D-glutamyl-meso-2,6-diaminopimelyl-D-alanyl-D-alanine-diphosphoundecaprenol + UDP-N-acetyl-alpha-D-glucosamine(2-)  (intracellular)
   Genes: LBL_2603

13. Phosphoenolpyruvate:UDP-N-acetyl-D-glucosamine 1-carboxyvinyl-transferase, EC 2.5.1.7
   UDP-N-acetyl-alpha-D-glucosamine(2-) + phosphoenolpyruvate <=> UDP-N-acetyl-3-O-(1-carboxylatovinyl)-alpha-D-glucosamine + phosphate  (intracellular)
   Genes: LBL_2877

14. UDP-N-acetyl-D-glucosamine:N-acetyl-alpha-D-muramyl(oyl-L-Ala-gamma-D-Glu-L-Lys-D-Ala-D-Ala)-diphosphoundecaprenol 4-beta-N-acetylglucosaminlytransferase, EC 2.4.1.227
   H(+) + undecaprenyldiphosphonato-N-acetyl-(N-acetylglucosaminyl)muramoyl-L-alanyl-gamma-D-glutamyl-L-lysyl-D-alanyl-D-alanine + UDP <=> undecaprenyldiphosphonato-N-acetylmuramoyl-L-alanyl-D-gamma-glutamyl-L-lysyl-D-alanyl-D-alanine + UDP-N-acetyl-alpha-D-glucosamine(2-)  (intracellular)
   Genes: LBL_2603

Genes: LBL_2070, LBL_2600, LBL_2604, LBL_2290, LBL_1045, LBL_1338, LBL_2877, LBL_2690, LBL_1883, LBL_2603, LBL_2601

Subsystem: Peptidoglycan biosynthesis